Pentose Phosphate Pathway in Escherichia coli str. K-12 substr. MG1655
Subsystem of iJO1366_updated (auz107/DS_Lab), a genome-scale metabolic model of Escherichia coli str. K-12 substr. MG1655. It holds 12 reactions and 15 genes.

reaction | equation | compartment | EC | gene rule | PMID
G6PDH2r: glucose 6-phosphate dehydrogenase | D-Glucose 6-phosphate + Nicotinamide adenine dinucleotide phosphate <=> 6-phospho-D-glucono-1,5-lactone + H+ + Nicotinamide adenine dinucleotide phosphate - reduced | cytoplasm | 1.1.1.49 | zwf | -
PGL: 6-phosphogluconolactonase | 6-phospho-D-glucono-1,5-lactone + H2O => 6-Phospho-D-gluconate + H+ | cytoplasm | 3.1.1.31 | pgl | -
EDD: 6-phosphogluconate dehydratase | 6-Phospho-D-gluconate => 2-Dehydro-3-deoxy-D-gluconate 6-phosphate + H2O | cytoplasm | 4.2.1.12 | edd | -
EDA: 2-dehydro-3-deoxy-phosphogluconate aldolase | 2-Dehydro-3-deoxy-D-gluconate 6-phosphate => Glyceraldehyde 3-phosphate + Pyruvate | cytoplasm | 4.1.2.14 | eda | -
TALA: transaldolase | Glyceraldehyde 3-phosphate + Sedoheptulose 7-phosphate <=> D-Erythrose 4-phosphate + D-Fructose 6-phosphate | cytoplasm | 2.2.1.2 | talA or talB | -
FBA3: Sedoheptulose 1,7-bisphosphate D-glyceraldehyde-3-phosphate-lyase | Sedoheptulose 1,7-bisphosphate <=> Dihydroxyacetone phosphate + D-Erythrose 4-phosphate | cytoplasm | 4.1.2.13 | fbaA | -
TKT2: transketolase | D-Erythrose 4-phosphate + D-Xylulose 5-phosphate <=> D-Fructose 6-phosphate + Glyceraldehyde 3-phosphate | cytoplasm | 2.2.1.1 | tktA or tktB | -
TKT1: transketolase | alpha-D-Ribose 5-phosphate + D-Xylulose 5-phosphate <=> Glyceraldehyde 3-phosphate + Sedoheptulose 7-phosphate | cytoplasm | 2.2.1.1 | tktA or tktB | -
PFK_3: phosphofructokinase (s7p) | ATP + Sedoheptulose 7-phosphate => ADP + H+ + Sedoheptulose 1,7-bisphosphate | cytoplasm | 2.7.1.11 | pfkA | -
GND: phosphogluconate dehydrogenase | 6-Phospho-D-gluconate + Nicotinamide adenine dinucleotide phosphate => CO2 + Nicotinamide adenine dinucleotide phosphate - reduced + D-Ribulose 5-phosphate | cytoplasm | 1.1.1.44 | gnd | -
RPE: ribulose 5-phosphate 3-epimerase | D-Ribulose 5-phosphate <=> D-Xylulose 5-phosphate | cytoplasm | 5.1.3.1 | sgcE or rpe | -
RPI: ribose-5-phosphate isomerase | alpha-D-Ribose 5-phosphate <=> D-Ribulose 5-phosphate | cytoplasm | 5.3.1.6 | rpiA or rpiB | -